AAA023J06Balanced (celawson87/reverseEcology): NAD and NADP cofactor biosynthesis global
Organism: an organism or community that the file does not name
3 reactions and 2 genes.

- NAD + TTP <-> NADP + dTDP in the cytoplasm. NAD kinase (dTTP) (EC 2.7.1.23), encoded by kb|g.236154.CDS.292.
- NAD + ATP <-> NADP + ADP in the cytoplasm. ATP:NAD+ 2'-phosphotransferase (EC 2.7.1.23), encoded by kb|g.236154.CDS.292.
- H2O + ATP + L-Glutamine + Deamido-NAD -> PPi + NAD + L-Glutamate + AMP in the cytoplasm. Deamido-NAD+:L-glutamine amido-ligase (AMP-forming) (EC 6.3.5.1), encoded by kb|g.236154.CDS.434.

Genes: kb|g.236154.CDS.292, kb|g.236154.CDS.434